Lysine biosynthesis in Brachyspira pilosicoli WesB
Subsystem of Path2Models BMID000000142505, a genome-scale metabolic model of Brachyspira pilosicoli WesB. It holds 16 reactions and 14 genes.
The model assigns no subsystems; reactions are grouped by the KEGG pathway of their KEGG reaction, so a group may be only a fragment of its pathway. Arrows are two-way because the pipeline did not curate directions.

reaction | equation | compartment | EC | gene rule | PMID
MNXR861_i: ATP:L-aspartate 4-phosphotransferase | ATP + L-aspartate(1-) <=> 4-phosphonato-L-aspartic acid(2-) + ADP | intracellular | 2.7.2.4 | WESB_2267 | -
MNXR832_i: L-Aspartate-4-semialdehyde:NADP+ oxidoreductase (phosphorylating) | H(+) + 4-phosphonato-L-aspartic acid(2-) + NADPH <=> L-aspartate 4-semialdehyde + NADP(+) + phosphate | intracellular | 1.2.1.11 | WESB_2594 | -
MNXR3044_i: L-Homoserine:NAD+ oxidoreductase | H(+) + NADH(2-) + L-aspartate 4-semialdehyde <=> L-homoserine zwitterion + NAD(+) | intracellular | 1.1.1.3 | WESB_1487 | -
MNXR3045_i: L-homoserine:NADP+ oxidoreductase | H(+) + L-aspartate 4-semialdehyde + NADPH <=> L-homoserine zwitterion + NADP(+) | intracellular | 1.1.1.3 | WESB_1487 | -
MNXR1556_i: 2,3,4,5-Tetrahydrodipicolinate:NADP+ oxidoreductase | H(+) + NADPH + (S)-2,3-dihydrodipicolinate <=> (S)-2,3,4,5-tetrahydrodipicolinate(2-) + NADP(+) | intracellular | 1.3.1.26 | WESB_1482 | -
MNXR15595_i: 2,3,4,5-Tetrahydrodipicolinate:NAD+ oxidoreductase | H(+) + NADH(2-) + (S)-2,3-dihydrodipicolinate <=> (S)-2,3,4,5-tetrahydrodipicolinate(2-) + NAD(+) | intracellular | 1.3.1.26 | WESB_1482 | -
MNXR7835_i: Acetyl-CoA:L-2,3,4,5-tetrahydrodipicolinate N2-acetyltransferase | H2O + acetyl-CoA(4-) + (S)-2,3,4,5-tetrahydrodipicolinate(2-) <=> CoA + (S)-2-acetamido-6-oxopimelate(2-) | intracellular | 2.3.1.89 | WESB_0289 | -
MNXR36038_i: R04467 | (S)-2-acetamido-6-oxopimelate(2-) + L-glutamate <=> N-acetyl-LL-2,6-diaminopimelate(1-) + 2-oxoglutarate | intracellular | 2.6.1.- | WESB_2288 | -
MNXR32377_i: N-Succinyl-L-2,6-diaminoheptanedioate:2-oxoglutarate amino-transferase | L-2-succinylamino-6-oxoheptanedioate(3-) + L-glutamate <=> N-(3-carboxylatopropionyl)-LL-2,6-diaminopimelate(2-) + 2-oxoglutarate | intracellular | 2.6.1.17 | WESB_1049 | -
MNXR30562_i: L-2-aminoadipate:2-oxoglutarate aminotransferase | 2-oxoglutarate + L-2-aminoadipate <=> 2-oxoadipate(2-) + L-glutamate | intracellular | 2.6.1.39 | WESB_0172 | -
MNXR61396_i: L-aspartate-4-semialdehyde hydro-lyase [adding pyruvate and cyclizing; (2S,4S)-4-hydroxy-2,3,4,5-tetrahydrodipicolinate-forming] | pyruvate + L-aspartate 4-semialdehyde <=> H(+) + H2O + (4S)-4-hydroxy-2,3,4,5-tetrahydro-(2S)-dipicolinate | intracellular | 4.3.3.-, 4.3.3.7 | WESB_1483 | -
MNXR5251_i: UDP-N-acetylmuramoyl-L-alanyl-D-glutamyl-meso-2,6-diaminoheptanedioate:D-alanyl-D-alanine ligase(ADP-forming) | H(+) + UDP-N-acetylmuramoyl-L-alanyl-D-glutamyl-6-carboxy-L-lysyl-D-alanyl-D-alanine + ADP + phosphate <=> UDP-N-acetylmuramoyl-L-alanyl-D-gamma-glutamyl-meso-2,6-diaminoheptanedioate(4-) + ATP + D-alanyl-D-alanine | intracellular | 6.3.2.10, 6.3.2.15 | WESB_1354 | -
MNXR5186_i: UDP-N-acetylmuramoyl-L-alanyl-D-glutamate:(L)-meso-2,6-diaminoheptanedioate gamma-ligase (ADP-forming) | H(+) + UDP-N-acetylmuramoyl-L-alanyl-D-gamma-glutamyl-meso-2,6-diaminoheptanedioate(4-) + ADP + phosphate <=> ATP + meso-2,6-diaminopimelic acid dizwitterion + UDP-N-acetylmuramoyl-L-alanyl-D-glutamate(4-) | intracellular | 6.3.2.13 | WESB_0962 | -
MNXR1432_i: LL-2,6-Diaminoheptanedioate 2-epimerase | (2S,6S)-2,6-diaminopimelic acid dizwitterion <=> meso-2,6-diaminopimelic acid dizwitterion | intracellular | 5.1.1.7 | WESB_1130 | -
MNXR1430_i: meso-2,6-diaminoheptanedioate carboxy-lyase (L-lysine-forming) | H(+) + meso-2,6-diaminopimelic acid dizwitterion <=> CO(2) + L-lysinium(1+) | intracellular | 4.1.1.20 | WESB_1292 | -
MNXR3441_i: 2-Hydroxybutane-1,2,4-tricarboxylate hydro-lyase | H2O + but-1-ene-1,2,4-tricarboxylate <=> (2R)-homocitrate | intracellular | 4.2.1.114, 4.2.1.36, 4.2.1.79 | WESB_1660 | -

Genes: WESB_2267, WESB_2594, WESB_1487, WESB_1354, WESB_1483, WESB_1482, WESB_0289, WESB_2288, WESB_1049, WESB_1130, WESB_1292, WESB_0172, WESB_0962, WESB_1660